Cardiolipin Biosynthesis CL(i-13:0/i-17:0/i-24:0/i-18:0) (SMP0058831, PW059760)

Organism: Homo sapiens
Category: Disease

Description
Cardiolipin (CL) is an important component of the inner mitochondrial membrane where it constitutes about 20% of the total lipid composition. It is essential for the optimal function of numerous enzymes that are involved in mitochondrial energy metabolism. (Wikipedia) Cardiolipin biosynthesis occurs mainly in the mitochondria, but there also exists an alternative synthesis route for CDP-diacylglycerol that takes place in the endoplasmic reticulum. This second route may supplement this pathway. All membrane-localized enzymes are coloured dark green in the image. First, dihydroxyacetone phosphate (or glycerone phosphate) from glycolysis is used by the cytosolic enzyme glycerol-3-phosphate dehydrogenase [NAD(+)] to synthesize sn-glycerol 3-phosphate. Second, the mitochondrial outer membrane enzyme glycerol-3-phosphate acyltransferase esterifies an acyl-group to the sn-1 position of sn-glycerol 3-phosphate to form 1-acyl-sn-glycerol 3-phosphate (lysophosphatidic acid or LPA). Third, the enzyme 1-acyl-sn-glycerol-3-phosphate acyltransferase converts LPA into phosphatidic acid (PA or 1,2-diacyl-sn-glycerol 3-phosphate) by esterifying an acyl-group to the sn-2 position of the glycerol backbone. PA is then transferred to the inner mitochondrial membrane to continue cardiolipin synthesis. Fourth, magnesium-dependent phosphatidate cytidylyltransferase catalyzes the conversion of PA into CDP-diacylglycerol. Fifth, CDP-diacylglycerol--glycerol-3-phosphate 3-phosphatidyltransferase synthesizes phosphatidylglycerophosphate (PGP). Sixth, phosphatidylglycerophosphatase and protein-tyrosine phosphatase dephosphorylates PGP to form phosphatidylglycerol (PG). Last, cardiolipin synthase catalyzes the synthesis of cardiolipin by transferring a phosphatidyl group from a second CDP-diacylglycerol to PG. It requires a divalent metal cation cofactor. Newly synthesized cardiolipins undergo remodeling, a process carried out by the enzyme tafazzin. A mutated tafazzin gene disrupts this post-synthetic remodeling and causes Barth syndrome (BTHS), an X-linked human disease (PMID: 16973164). BTHS patients seem to lack acyl specificity and consequently, many potential cardiolipin species can exist (PMID: 16226238).

Steps
1. NADH + Dihydroxyacetone phosphate + Hydrogen Ion => NAD + Glycerol 3-phosphate; catalysed by Glycerol-3-phosphate dehydrogenase [NAD(+)], cytoplasmic (GPD1)
2. Isotridecanoyl-CoA + Glycerol 3-phosphate => Coenzyme A + LPA(i-13:0/0:0); catalysed by Glycerol-3-phosphate acyltransferase 1, mitochondrial (GPAM)
3. LPA(i-13:0/0:0) + Isoheptadecanoyl-CoA => Coenzyme A + PA(i-13:0/i-17:0); catalysed by 1-acyl-sn-glycerol-3-phosphate acyltransferase epsilon (AGPAT5)
4. Cytidine triphosphate + PA(i-13:0/i-17:0) => CDP-DG(i-13:0/i-17:0) + Pyrophosphate; catalysed by Phosphatidate cytidylyltransferase 2 (CDS2); EC 2.7.7.41
5. CDP-DG(i-13:0/i-17:0) + Glycerol 3-phosphate => Cytidine monophosphate + PGP(i-13:0/i-17:0); catalysed by CDP-diacylglycerol--glycerol-3-phosphate 3-phosphatidyltransferase, mitochondrial (PGS1); EC 2.7.8.5
6. Water + PGP(i-13:0/i-17:0) => PG(i-13:0/i-17:0) + Phosphate; catalysed by Phosphatidylglycerophosphatase and protein-tyrosine phosphatase 1 (PTPMT1)
7. CDP-DG(i-24:0/i-18:0) + PG(i-13:0/i-17:0) => Cytidine monophosphate + CL(i-13:0/i-17:0/i-24:0/i-18:0); catalysed by Cardiolipin synthase (CRLS1)

Linked pathways
Glycolysis via Dihydroxyacetone phosphate

Proteins
Phosphatidate cytidylyltransferase 2 (CDS2, O95674); Cardiolipin synthase (CRLS1, Q9UJA2); CDP-diacylglycerol--glycerol-3-phosphate 3-phosphatidyltransferase, mitochondrial (PGS1, Q32NB8); Glycerol-3-phosphate acyltransferase 1, mitochondrial (GPAM, Q9HCL2); Glycerol-3-phosphate dehydrogenase [NAD(+)], cytoplasmic (GPD1, P21695); Phosphatidylglycerophosphatase and protein-tyrosine phosphatase 1 (PTPMT1, Q8WUK0); 1-acyl-sn-glycerol-3-phosphate acyltransferase epsilon (AGPAT5, Q9NUQ2)

Metabolites
CDP-DG(i-13:0/i-17:0); CDP-DG(i-24:0/i-18:0); CL(i-13:0/i-17:0/i-24:0/i-18:0); Coenzyme A; Cytidine monophosphate; Cytidine triphosphate; Dihydroxyacetone phosphate; Glycerol 3-phosphate; Hydrogen Ion; Isoheptadecanoyl-CoA; Isotridecanoyl-CoA; LPA(i-13:0/0:0); NAD; NADH; PA(i-13:0/i-17:0); PG(i-13:0/i-17:0); PGP(i-13:0/i-17:0); Phosphate; Pyrophosphate; Water

References
PMID 16678169, PMID 21173190, PMID 22409430, PMID 18238778, PMID 16460752, PMID 24549054, PMID 7772607, PMID 14702039, PMID 17974005